SRR22360821_bin.11 (ParkinsonLab/Chicken_microbiome): cis-vaccenate biosynthesis
Organism: an organism or community that the file does not name
34 reactions and 6 genes.

1. Butyryl-[acyl-carrier protein]:malonyl-CoA C-acyltransferase(decarboxylating, oxoacyl- and enoyl-reducing) (rxn05322_c0), EC 1.3.1.9
   H+ + NADH + But-2-enoyl-[acyl-carrier protein] => NAD + Butyryl-ACP  (cytosol)
   Genes: k141_39341_2503_1790 or k141_70508_730_2
   KEGG R04429; MetaNetX MNXR108883

2. butyryl-[acyl-carrier protein]:malonyl-[acyl-carrier-protein] C-acyltransferase (decarboxylating) (rxn05346_c0), EC 2.3.1.179, 2.3.1.41
   H+ + Butyryl-ACP + Malonyl-acyl-carrierprotein- => CO2 + 3-Oxohexanoyl-[acp] + ACP  (cytosol)
   Genes: k141_2676_1629_709 or k141_70508_1980_1039
   KEGG R04952; MetaNetX MNXR109245

3. (3R)-3-Hydroxyhexanoyl-[acyl-carrier-protein]:NADP+ oxidoreductase (rxn05337_c0), EC 1.1.1.100
   NADP + D-3-Hydroxyhexanoyl-[acp] <=> H+ + NADPH + 3-Oxohexanoyl-[acp]  (cytosol)
   Genes: k141_39341_891_160
   KEGG R04953; MetaNetX MNXR94952

4. Tetradecanoyl-[acyl-carrier protein]:malonyl-CoA C-acyltransferase(decarboxylating, oxoacyl- and enoyl-reducing) (rxn05323_c0), EC 1.3.1.9
   H+ + NADH + (2E)-Tetradecenoyl-[acp] => NAD + Myristoyl-ACP  (cytosol)
   Genes: k141_39341_2503_1790 or k141_70508_730_2
   KEGG R04966; MetaNetX MNXR109255

5. Tetradecanoyl-[acyl-carrier protein]:malonyl-[acyl-carrier-protein] C-acyltransferase (decarboxylating) (rxn05344_c0), EC 2.3.1.179, 2.3.1.41
   H+ + Myristoyl-ACP + Malonyl-acyl-carrierprotein- => CO2 + 3-oxohexadecanoyl-acp + ACP  (cytosol)
   Genes: k141_2676_1629_709 or k141_70508_1980_1039
   KEGG R04968; MetaNetX MNXR109257

6. (3R)-3-Hydroxypalmitoyl-[acyl-carrier-protein]:NADP+ oxidoreductase (rxn05336_c0), EC 1.1.1.100
   NADP + R-3-hydroxypalmitoyl-acyl-carrierprotein- <=> H+ + NADPH + 3-oxohexadecanoyl-acp  (cytosol)
   Genes: k141_39341_891_160
   KEGG R04543; MetaNetX MNXR94946

7. Dodecanoyl-[acyl-carrier protein]:malonyl-CoA C-acyltransferase(decarboxylating, oxoacyl- and enoyl-reducing) (rxn05324_c0), EC 1.3.1.9
   H+ + NADH + (2E)-Dodecenoyl-[acp] => NAD + Dodecanoyl-ACP  (cytosol)
   Genes: k141_39341_2503_1790 or k141_70508_730_2
   KEGG R04724; MetaNetX MNXR109080

8. dodecanoyl-[acyl-carrier-protein]:malonyl-[acyl-carrier-protein] C-acyltransferase (decarboxylating) (rxn05345_c0), EC 2.3.1.179, 2.3.1.41
   H+ + Dodecanoyl-ACP + Malonyl-acyl-carrierprotein- => CO2 + 3-oxotetradecanoyl-acp + ACP  (cytosol)
   Genes: k141_2676_1629_709 or k141_70508_1980_1039
   KEGG R04726; MetaNetX MNXR109082

9. (3R)-3-Hydroxytetradecanoyl-[acyl-carrier-protein]:NADP+ oxidoreductase (rxn05342_c0), EC 1.1.1.100
   NADP + HMA <=> H+ + NADPH + 3-oxotetradecanoyl-acp  (cytosol)
   Genes: k141_39341_891_160
   KEGG R04566; MetaNetX MNXR94944

10. Dodecanoyl-[acyl-carrier-protein] hydrolase (rxn06556_c0), EC 3.1.2.21
   H2O + Dodecanoyl-ACP => H+ + ACP + ddca  (cytosol)
   Genes: k141_88287_3381_1126
   KEGG R04014; MetaNetX MNXR108591

11. Octanoyl-[acyl-carrier protein]:malonyl-CoA C-acyltransferase(decarboxylating, oxoacyl- and enoyl-reducing) (rxn05325_c0), EC 1.3.1.9
   H+ + NADH + (2E)-Octenoyl-[acp] => NAD + Octanoyl-ACP  (cytosol)
   Genes: k141_39341_2503_1790 or k141_70508_730_2
   KEGG R04958; MetaNetX MNXR109249

12. Octanoyl-[acyl-carrier protein]:malonyl-[acyl-carrier-protein] C-acyltransferase (decarboxylating) (rxn05343_c0), EC 2.3.1.179, 2.3.1.41
   H+ + Octanoyl-ACP + Malonyl-acyl-carrierprotein- => CO2 + 3-oxodecanoyl-acp + ACP  (cytosol)
   Genes: k141_2676_1629_709 or k141_70508_1980_1039
   KEGG R04960; MetaNetX MNXR109251

13. (3R)-3-Hydroxydecanoyl-[acyl-carrier-protein]:NADP+ oxidoreductase (rxn05338_c0), EC 1.1.1.100
   H+ + NADPH + 3-oxodecanoyl-acp => NADP + (R)-3-Hydroxydecanoyl-[acyl-carrier protein]  (cytosol)
   Genes: k141_39341_891_160
   KEGG R04534; MetaNetX MNXR94941

14. Hexanoyl-[acyl-carrier protein]:malonyl-CoA C-acyltransferase(decarboxylating, oxoacyl- and enoyl-reducing) (rxn05326_c0), EC 1.3.1.9
   H+ + NADH + (2E)-Hexenoyl-[acp] => NAD + Hexanoyl-ACP  (cytosol)
   Genes: k141_39341_2503_1790 or k141_70508_730_2
   KEGG R04955; MetaNetX MNXR109246

15. hexanoyl-[acyl-carrier protein]:malonyl-[acyl-carrier-protein] C-acyltransferase (decarboxylating) (rxn05350_c0), EC 2.3.1.179, 2.3.1.41
   H+ + Hexanoyl-ACP + Malonyl-acyl-carrierprotein- => CO2 + 3-oxooctanoyl-acp + ACP  (cytosol)
   Genes: k141_2676_1629_709 or k141_70508_1980_1039
   KEGG R04957; MetaNetX MNXR109248

16. (3R)-3-Hydroxyoctanoyl-[acyl-carrier-protein]:NADP+ oxidoreductase (rxn05341_c0), EC 1.1.1.100
   NADP + (R)-3-Hydroxyoctanoyl-[acyl-carrier protein] <=> H+ + NADPH + 3-oxooctanoyl-acp  (cytosol)
   Genes: k141_39341_891_160
   KEGG R04536; MetaNetX MNXR94953

17. Decanoyl-[acyl-carrier protein]:malonyl-CoA C-acyltransferase(decarboxylating, oxoacyl- and enoyl-reducing) (rxn05327_c0), EC 1.3.1.9
   H+ + NADH + (2E)-Decenoyl-[acp] => NAD + Decanoyl-ACP  (cytosol)
   Genes: k141_39341_2503_1790 or k141_70508_730_2
   KEGG R04961; MetaNetX MNXR109252

18. Decanoyl-[acyl-carrier protein]:malonyl-[acyl-carrier-protein] C-acyltransferase (decarboxylating) (rxn05348_c0), EC 2.3.1.179, 2.3.1.41
   H+ + Decanoyl-ACP + Malonyl-acyl-carrierprotein- => CO2 + 3-oxododecanoyl-acp + ACP  (cytosol)
   Genes: k141_2676_1629_709 or k141_70508_1980_1039
   KEGG R04963; MetaNetX MNXR109254

19. (3R)-3-Hydroxydodecanoyl-[acyl-carrier-protein]:NADP+ oxidoreductase (rxn05340_c0), EC 1.1.1.100
   NADP + D-3-Hydroxydodecanoyl-[acp] <=> H+ + NADPH + 3-oxododecanoyl-acp  (cytosol)
   Genes: k141_39341_891_160
   KEGG R04964; MetaNetX MNXR94942

20. Hexadecanoyl-[acyl-carrier protein]:malonyl-CoA C-acyltransferase(decarboxylating, oxoacyl- and enoyl-reducing) (rxn05328_c0), EC 1.3.1.9
   H+ + NADH + (2E)-Hexadecenoyl-[acp] => NAD + hexadecanoyl-acp  (cytosol)
   Genes: k141_39341_2503_1790 or k141_70508_730_2
   KEGG R04969; MetaNetX MNXR109258

21. (3R)-3-Hydroxybutanoyl-[acyl-carrier protein]:NADP+ oxidoreductase (rxn05339_c0), EC 1.1.1.100
   NADP + (R)-3-Hydroxybutanoyl-[acyl-carrier protein] <=> H+ + NADPH + Acetoacetyl-ACP  (cytosol)
   Genes: k141_39341_891_160
   KEGG R04533; MetaNetX MNXR94951

22. Acyl-[acyl-carrier-protein]:malonyl-[acyl-carrier-protein] C-acyltransferase (decarboxylating) (rxn05347_c0), EC 2.3.1.179, 2.3.1.41
   H+ + Malonyl-acyl-carrierprotein- + Acetyl-ACP => CO2 + Acetoacetyl-ACP + ACP  (cytosol)
   Genes: k141_2676_1629_709 or k141_70508_1980_1039
   KEGG R04355; MetaNetX MNXR100912

23. acyl-[acyl-carrier-protein]:NAD+ oxidoreductase (rxn05994_c0), EC 1.3.1.9
   H+ + NADH + trans-2,3-Dehydroacyl-[acyl-carrier protein] => NAD + Acyl-[acyl-carrier protein]  (cytosol)
   Genes: k141_39341_2503_1790 or k141_70508_730_2
   KEGG R01403; MetaNetX MNXR106970

24. rxn07579 (rxn07579_c0), EC 1.3.1.9
   H+ + NADH + (2E)-Octadecenoyl-[acp] => NAD + Stearoyl-[acyl-carrier protein]  (cytosol)
   Genes: k141_39341_2503_1790 or k141_70508_730_2
   KEGG R07765; MetaNetX MNXR111353

25. 3-oxoacyl-[acyl-carrier-protein] reductase (n-C12:1) (rxn07987_c0), EC 1.1.1.100
   H+ + NADPH + 3-oxo-cis-dodec-5-enoyl-[acyl-carrier protein] <=> NADP + (R)-3-hydroxy-cis-dodec-5-enoyl-[acyl-carrier protein]  (cytosol)
   Genes: k141_39341_891_160

26. 3-oxoacyl-[acyl-carrier-protein] reductase (n-C14:1) (rxn07989_c0), EC 1.1.1.100
   H+ + NADPH + 3-oxo-cis-myristol-7-eoyl-[acyl-carrier protein] <=> NADP + (R)-3-hydroxy-cis-myristol-7-eoyl-[acyl-carrier protein]  (cytosol)
   Genes: k141_39341_891_160

27. 3-oxoacyl-[acyl-carrier-protein] reductase (n-C16:1) (rxn07991_c0), EC 1.1.1.100
   H+ + NADPH + 3-oxo-cis-palm-9-eoyl-[acyl-carrier protein] <=> NADP + (R)-3-hydroxy-cis-palm-9-eoyl-[acyl-carrier protein]  (cytosol)
   Genes: k141_39341_891_160

28. 3-oxoacyl-[acyl-carrier-protein] reductase (n-C18:0) (rxn07992_c0), EC 1.1.1.100
   H+ + NADPH + 3-Oxooctadecanoyl-[acyl-carrier protein] <=> NADP + R-3-Hydroxyoctadecanoyl-acyl-carrierprotein-  (cytosol)
   Genes: k141_39341_891_160

29. 3-oxoacyl-[acyl-carrier-protein] reductase (n-C18:1) (rxn07993_c0), EC 1.1.1.100
   H+ + NADPH + 3-oxo-cis-vacc-11-enoyl-[acyl-carrier protein] <=> NADP + (R)-3-hydroxy-cis-vacc-11-enoyl-[acyl-carrier protein]  (cytosol)
   Genes: k141_39341_891_160

30. enoyl-[acyl-carrier-protein] reductase (NADH) (n-C12:1) (rxn08386_c0), EC 1.3.1.9
   H+ + NADH + trans-3-cis-5-dodecenoyl-[acyl-carrier protein] <=> NAD + cis-dodec-5-enoyl-[acyl-carrier protein]  (cytosol)
   Genes: k141_39341_2503_1790 or k141_70508_730_2

31. enoyl-[acyl-carrier-protein] reductase (NADH) (n-C14:1) (rxn08390_c0), EC 1.3.1.9
   H+ + NADH + trans-3-cis-7-myristoleoyl-[acyl-carrier protein] <=> NAD + Tetradecenoyl-ACP  (cytosol)
   Genes: k141_39341_2503_1790 or k141_70508_730_2

32. trans hexadecenoyl-[acp] reductase (rxn08392_c0), EC 1.3.1.9
   H+ + NADH + (2E)-Hexadecenoyl-[acp] => NAD + Palmitoyl-ACP  (cytosol)
   Genes: k141_39341_2503_1790 or k141_70508_730_2

33. enoyl-[acyl-carrier-protein] reductase (NADH) (n-C16:1) (rxn08394_c0), EC 1.3.1.9
   H+ + NADH + trans-3-cis-9-palmitoleoyl-[acyl-carrier protein] <=> NAD + Hexadecenoyl-ACP  (cytosol)
   Genes: k141_39341_2503_1790 or k141_70508_730_2

34. enoyl-[acyl-carrier-protein] reductase (NADH) (n-C18:1) (rxn08398_c0), EC 1.3.1.9
   H+ + NADH + trans-3-cis-11-vacceoyl-[acyl-carrier protein] <=> NAD + Octadecenoyl-ACP  (cytosol)
   Genes: k141_39341_2503_1790 or k141_70508_730_2

Genes: k141_39341_2503_1790, k141_70508_730_2, k141_39341_891_160, k141_2676_1629_709, k141_70508_1980_1039, k141_88287_3381_1126